# Metabolic pathways - Haloplanus rubicundus CBA1112 (part 3 of 5)
KEGG pathway haq01100
Organism: Haloplanus rubicundus CBA1112 (Prokaryotes > Archaea > Methanobacteriota > Haloplanus)
The steps and any description are KEGG's general ones. This genome's genes are matched to them by orthology.

[Semi-phosphorylative Entner-Doudoroff pathway, gluconate => glycerate-3P (module M00308, partly present)]
4. D-Glyceraldehyde 3-phosphate <=> 3-Phospho-D-glyceroyl phosphate. Reaction R01061 (DU484_02720, DU484_18510), as in step 2 of module M00002. Alternatively: Reaction R01063 (DU484_02720, DU484_18510), as in step 2 of module M00002.
5. 3-Phospho-D-glyceroyl phosphate <=> 3-Phospho-D-glycerate. Reaction R01512 (DU484_18520), as in step 3 of module M00002.

[Riboflavin biosynthesis, fungi, GTP => riboflavin/FMN/FAD (module M00911, partly present)]
1. GTP <=> 2,5-Diamino-6-(5-phospho-D-ribosylamino)pyrimidin-4(3H)-one. Reaction R00425. No gene is listed for this step.
2. 2,5-Diamino-6-(5-phospho-D-ribosylamino)pyrimidin-4(3H)-one => 2,5-Diamino-6-(5-phospho-D-ribitylamino)pyrimidin-4(3H)-one. 2,5-Diamino-6-(5-phospho-D-ribosylamino)pyrimidin-4(3H)-one + NADH + H+ <=> 2,5-Diamino-6-(5-phospho-D-ribitylamino)pyrimidin-4(3H)-one + NAD+ (R09375, EC 1.1.1.302). Catalysed by 2,5-diamino-6-(ribosylamino)-4(3H)-pyrimidinone 5'-phosphate reductase: DU484_15805. Alternatively: 2,5-Diamino-6-(5-phospho-D-ribosylamino)pyrimidin-4(3H)-one + NADPH + H+ <=> 2,5-Diamino-6-(5-phospho-D-ribitylamino)pyrimidin-4(3H)-one + NADP+ (R09376, EC 1.1.1.302). Catalysed by 2,5-diamino-6-(ribosylamino)-4(3H)-pyrimidinone 5'-phosphate reductase: DU484_15805.
3. 2,5-Diamino-6-(5-phospho-D-ribitylamino)pyrimidin-4(3H)-one <=> 5-Amino-6-(5'-phospho-D-ribitylamino)uracil. Reaction R09377. No gene is listed for this step.
4. 5-Amino-6-(5'-phospho-D-ribitylamino)uracil <=> 5-Amino-6-(1-D-ribitylamino)uracil. Reaction R07280. No gene is listed for this step.
5. New starting compound: D-Ribulose 5-phosphate <=> L-3,4-Dihydroxybutan-2-one 4-phosphate. D-Ribulose 5-phosphate <=> L-3,4-Dihydroxybutan-2-one 4-phosphate + Formate (R07281, EC 4.1.99.12). Catalysed by 3,4-dihydroxy 2-butanone 4-phosphate synthase: ribB (DU484_04420).
6. 5-Amino-6-(1-D-ribitylamino)uracil + L-3,4-Dihydroxybutan-2-one 4-phosphate <=> 6,7-Dimethyl-8-(D-ribityl)lumazine. 5-Amino-6-(1-D-ribitylamino)uracil + L-3,4-Dihydroxybutan-2-one 4-phosphate <=> 6,7-Dimethyl-8-(D-ribityl)lumazine + 2 H2O + Orthophosphate (R04457, EC 2.5.1.78). Catalysed by 6,7-dimethyl-8-ribityllumazine synthase: DU484_11840.
7. 6,7-Dimethyl-8-(D-ribityl)lumazine <=> Riboflavin. 2 6,7-Dimethyl-8-(D-ribityl)lumazine <=> Riboflavin + 5-Amino-6-(1-D-ribitylamino)uracil (R00066, EC 2.5.1.9). Catalysed by riboflavin synthase: DU484_17790.
8. Riboflavin <=> FMN. Reaction R00549. No gene is listed for this step.
9. FMN <=> FAD. ATP + FMN <=> Diphosphate + FAD (R00161, EC 2.7.7.2). Catalysed by FAD synthetase: DU484_10155.

[Lysine biosynthesis, mediated by LysW, 2-aminoadipate => lysine (module M00031, partly present)]
1. L-2-Aminoadipate <=> LysW-gamma-L-alpha-aminoadipate. Reaction R09775. No gene is listed for this step.
2. LysW-gamma-L-alpha-aminoadipate <=> LysW-gamma-L-alpha-aminoadipyl 6-phosphate. LysW-gamma-L-alpha-aminoadipate + ATP <=> LysW-gamma-L-alpha-aminoadipyl 6-phosphate + ADP (R09776, EC 2.7.2.17). Catalysed by [amino group carrier protein]-L-2-aminoadipate/L-glutamate 6-kinase: DU484_03075.
3. LysW-gamma-L-alpha-aminoadipyl 6-phosphate <=> LysW-gamma-L-alpha-aminoadipate 6-semialdehyde. LysW-gamma-L-alpha-aminoadipyl 6-phosphate + NADPH + H+ <=> LysW-gamma-L-alpha-aminoadipate 6-semialdehyde + NADP+ + Orthophosphate (R09777, EC 1.2.1.103). Catalysed by [amino group carrier protein]-6-phospho-L-2-aminoadipate/5-phospho-L-glutamate reductase: DU484_03080.
4. LysW-gamma-L-alpha-aminoadipate 6-semialdehyde <=> LysW-gamma-L-lysine. LysW-gamma-L-alpha-aminoadipate 6-semialdehyde + L-Glutamate <=> LysW-gamma-L-lysine + 2-Oxoglutarate (R09778, EC 2.6.1.118). Catalysed by [amino-group carrier protein]-gamma-(L-lysyl/L-ornithyl)-L-glutamate aminotransferase: DU484_03070.
5. LysW-gamma-L-lysine <=> L-Lysine. LysW-gamma-L-lysine + H2O <=> L-Lysine + alpha-Aminoadipate carrier protein LysW (R09779, EC 3.5.1.130). Catalysed by [amino group carrier protein]-lysine/ornithine hydrolase: DU484_03065.

[Pyrimidine degradation, uracil => beta-alanine, thymine => 3-aminoisobutanoate (module M00046, partly present)]
1. Uracil <=> 5,6-Dihydrouracil. Reaction R00978 or R00977. No gene is listed for this step.
2. 5,6-Dihydrouracil <=> 3-Ureidopropionate. 5,6-Dihydrouracil + H2O <=> 3-Ureidopropionate (R02269, EC 3.5.2.2). Catalysed by dihydropyrimidinase: DU484_08155.
3. 3-Ureidopropionate <=> beta-Alanine. 3-Ureidopropionate + H2O <=> beta-Alanine + CO2 + Ammonia (R00905, EC 3.5.1.6). Catalysed by beta-ureidopropionase / N-carbamoyl-L-amino-acid hydrolase: DU484_05910, DU484_08145.
4. New starting compound: Thymine <=> (R)-5,6-Dihydrothymine. Reaction R01415 or R11026. No gene is listed for this step.
5. (R)-5,6-Dihydrothymine <=> (R)-3-Ureidoisobutyrate. (R)-5,6-Dihydrothymine + H2O <=> (R)-3-Ureidoisobutyrate (R03055, EC 3.5.2.2). Catalysed by dihydropyrimidinase: DU484_08155.
6. (R)-3-Ureidoisobutyrate <=> (R)-3-Amino-2-methylpropanoate. (R)-3-Ureidoisobutyrate + H2O <=> (R)-3-Amino-2-methylpropanoate + CO2 + Ammonia (R04666, EC 3.5.1.6). Catalysed by beta-ureidopropionase / N-carbamoyl-L-amino-acid hydrolase: DU484_05910, DU484_08145.

[Guanine ribonucleotide biosynthesis, IMP => GDP,GTP (module M00050, partly present)]
1. IMP <=> Xanthosine 5'-phosphate. IMP + NAD+ + H2O <=> Xanthosine 5'-phosphate + NADH + H+ (R01130, EC 1.1.1.205). Catalysed by IMP dehydrogenase: DU484_14375.
2. Xanthosine 5'-phosphate <=> GMP. ATP + Xanthosine 5'-phosphate + Ammonia <=> AMP + Diphosphate + GMP (R01230, EC 6.3.5.2). Catalysed by GMP synthase (glutamine-hydrolysing): DU484_01880, DU484_17670. Alternatively: ATP + Xanthosine 5'-phosphate + L-Glutamine + H2O <=> AMP + Diphosphate + GMP + L-Glutamate (R01231, EC 6.3.5.2). Catalysed by GMP synthase (glutamine-hydrolysing): DU484_01880, DU484_17670.
3. GMP <=> GDP. Reaction R00332. No gene is listed for this step.
4. GDP <=> GTP. ATP + GDP <=> ADP + GTP (R00330, EC 2.7.4.6). Catalysed by nucleoside-diphosphate kinase: DU484_09910.

[Betaine degradation, bacteria, betaine => pyruvate (module M00975, partly present)]
1. Betaine <=> N,N-Dimethylglycine. Reaction R13016. No gene is listed for this step.
2. N,N-Dimethylglycine <=> Sarcosine. N,N-Dimethylglycine + Tetrahydrofolate + Oxygen <=> Sarcosine + 5,10-Methylenetetrahydrofolate + Hydrogen peroxide (R01564, EC 1.5.3.10). Catalysed by dimethylglycine oxidase: DU484_17270.
3. Sarcosine <=> Glycine. Sarcosine + H2O + Oxygen <=> Glycine + Formaldehyde + Hydrogen peroxide (R00610, EC 1.5.3.1). Catalysed by sarcosine oxidase: DU484_13790.
4. Glycine <=> L-Serine. Reaction R00945 (DU484_02015, DU484_15990), as in step 1 of module M00140.
5. L-Serine <=> Pyruvate. L-Serine <=> Pyruvate + Ammonia (R00220, EC 4.3.1.19). Catalysed by threonine dehydratase: DU484_02080, DU484_06425.

[Thiamine biosynthesis, archaea, AIR (+ NAD+) => TMP/TPP (module M00896, partly present)]
1. Glycine + NAD+ <=> ADP-5-ethyl-4-methylthiazole-2-carboxylate. NAD+ + Glycine + Hydrogen sulfide <=> Nicotinamide + ADP-5-ethyl-4-methylthiazole-2-carboxylate + 3 H2O (R12026, EC 2.4.2.59). Catalysed by sulfide-dependent adenosine diphosphate thiazole synthase: DU484_06390.
2. ADP-5-ethyl-4-methylthiazole-2-carboxylate <=> 2-(2-Carboxy-4-methylthiazol-5-yl)ethyl phosphate. Reaction R10711. No gene is listed for this step.
3. New starting compound: Aminoimidazole ribotide <=> 4-Amino-2-methyl-5-(phosphooxymethyl)pyrimidine. Reaction R03472. No gene is listed for this step.
4. 4-Amino-2-methyl-5-(phosphooxymethyl)pyrimidine <=> 4-Amino-5-hydroxymethyl-2-methylpyrimidine diphosphate. ATP + 4-Amino-2-methyl-5-(phosphooxymethyl)pyrimidine <=> ADP + 4-Amino-5-hydroxymethyl-2-methylpyrimidine diphosphate (R04509, EC 2.7.4.7). Catalysed by hydroxymethylpyrimidine kinase / phosphomethylpyrimidine kinase / thiamine-phosphate diphosphorylase: thiD (DU484_00925).
5. 4-Amino-5-hydroxymethyl-2-methylpyrimidine diphosphate + 2-(2-Carboxy-4-methylthiazol-5-yl)ethyl phosphate <=> Thiamin monophosphate. 4-Amino-5-hydroxymethyl-2-methylpyrimidine diphosphate + 2-(2-Carboxy-4-methylthiazol-5-yl)ethyl phosphate <=> Thiamin monophosphate + Diphosphate + CO2 (R10712, EC 2.5.1.3). Catalysed by hydroxymethylpyrimidine kinase / phosphomethylpyrimidine kinase / thiamine-phosphate diphosphorylase: thiD.
6. Thiamin monophosphate <=> Thiamin diphosphate. ATP + Thiamin monophosphate <=> ADP + Thiamin diphosphate (R00617, EC 2.7.4.16). Catalysed by thiamine-monophosphate kinase: thiL (DU484_05170), thiL (DU484_07915).

[Phenylalanine biosynthesis, chorismate => phenylpyruvate => phenylalanine (module M00024, partly present)]
1. Chorismate <=> Prephenate (R01715, EC 5.4.99.5). Catalysed by chorismate mutase: DU484_09245.
2. Prephenate <=> Phenylpyruvate. Prephenate <=> Phenylpyruvate + H2O + CO2 (R01373, EC 4.2.1.51). Catalysed by prephenate dehydratase: DU484_06495.
3. Phenylpyruvate <=> L-Phenylalanine. L-Phenylalanine + 2-Oxoglutarate <=> Phenylpyruvate + L-Glutamate (R00694, EC 2.6.1.1, 2.6.1.9). Catalysed by aspartate aminotransferase: DU484_06835, DU484_10625, DU484_11845; histidinol-phosphate aminotransferase: DU484_09030.

[Tyrosine biosynthesis, chorismate => HPP => tyrosine (module M00025, partly present)]
1. Chorismate <=> Prephenate. Reaction R01715 (DU484_09245), as in step 1 of module M00024.
2. Prephenate <=> 3-(4-Hydroxyphenyl)pyruvate. Prephenate + NAD+ <=> 3-(4-Hydroxyphenyl)pyruvate + CO2 + NADH + H+ (R01728, EC 1.3.1.12). Catalysed by prephenate dehydrogenase: DU484_09290.
3. 3-(4-Hydroxyphenyl)pyruvate <=> L-Tyrosine. L-Tyrosine + 2-Oxoglutarate <=> 3-(4-Hydroxyphenyl)pyruvate + L-Glutamate (R00734, EC 2.6.1.1, 2.6.1.9). Catalysed by aspartate aminotransferase: DU484_06835, DU484_10625, DU484_11845; histidinol-phosphate aminotransferase: DU484_09030.

[Non-phosphorylative Entner-Doudoroff pathway, gluconate/galactonate => glycerate (module M00309, partly present)]
1. D-Gluconic acid <=> 2-Dehydro-3-deoxy-D-gluconate. Reaction R01538 (DU484_13730), as in step 1 of module M00308.
2. 2-Dehydro-3-deoxy-D-gluconate <=> D-Glyceraldehyde + Pyruvate. Reaction R08570. No gene is listed for this step.
3. New starting compound: D-Galactonate <=> 2-Dehydro-3-deoxy-D-galactonate. D-Galactonate <=> 2-Dehydro-3-deoxy-D-galactonate + H2O (R03033, EC 4.2.1.140). Catalysed by gluconate/galactonate dehydratase: DU484_13730.
4. 2-Dehydro-3-deoxy-D-galactonate <=> D-Glyceraldehyde + Pyruvate. Reaction R10616. No gene is listed for this step.
5. D-Glyceraldehyde <=> D-Glycerate. D-Glyceraldehyde + H2O + Oxidized ferredoxin <=> D-Glycerate + H+ + Reduced ferredoxin (R08571, EC 1.2.7.5). Catalysed by aldehyde:ferredoxin oxidoreductase: DU484_04550, DU484_04700, DU484_06005, DU484_09870, DU484_14980.

[Pentose phosphate pathway, oxidative phase, glucose-6P => ribulose-5P (module M00006, partly present)]
1. beta-D-Glucose 6-phosphate <=> D-Glucono-1,5-lactone 6-phosphate. beta-D-Glucose 6-phosphate + NAD+ <=> D-Glucono-1,5-lactone 6-phosphate + NADH + H+ (R10907, EC 1.1.1.388). Catalysed by NAD+ dependent glucose-6-phosphate dehydrogenase: DU484_01385, DU484_06630.
2. D-Glucono-1,5-lactone 6-phosphate <=> 6-Phospho-D-gluconate. Reaction R02035. No gene is listed for this step.
3. 6-Phospho-D-gluconate <=> D-Ribulose 5-phosphate. 6-Phospho-D-gluconate + NADP+ <=> D-Ribulose 5-phosphate + CO2 + NADPH + H+ (R01528, EC 1.1.1.44). Catalysed by 6-phosphogluconate dehydrogenase: gnd (DU484_03895). Alternatively: 6-Phospho-D-gluconate + NAD+ <=> D-Ribulose 5-phosphate + CO2 + NADH + H+ (R10221, EC 1.1.1.343). Catalysed by 6-phosphogluconate dehydrogenase: gnd.

[Propanoyl-CoA metabolism, propanoyl-CoA => succinyl-CoA (module M00741, partly present)]
1. Propanoyl-CoA <=> (S)-Methylmalonyl-CoA. ATP + Propanoyl-CoA + HCO3- <=> ADP + Orthophosphate + (S)-Methylmalonyl-CoA (R01859, EC 6.4.1.3). Catalysed by acetyl-CoA/propionyl-CoA/long-chain acyl-CoA carboxylase, biotin carboxylase, biotin carboxyl carrier protein: DU484_10865; acetyl-CoA/propionyl-CoA carboxylase carboxyl transferase subunit: DU484_13440.
2. (S)-Methylmalonyl-CoA <=> (R)-Methylmalonyl-CoA. (R)-Methylmalonyl-CoA <=> (S)-Methylmalonyl-CoA (R02765, EC 5.1.99.1). Catalysed by methylmalonyl-CoA/ethylmalonyl-CoA epimerase: mce (DU484_13720).
3. (R)-Methylmalonyl-CoA <=> Succinyl-CoA (R00833, EC 5.4.99.2). Catalysed by methylmalonyl-CoA mutase, N-terminal domain: DU484_13750; methylmalonyl-CoA mutase, C-terminal domain: DU484_09145.

[Isoleucine biosynthesis, pyruvate => 2-oxobutanoate (module M00535, partly present)]
1. Pyruvate <=> (R)-2-Methylmalate. Reaction R07399. No gene is listed for this step.
2. (R)-2-Methylmalate <=> 2-Methylmaleate. (R)-2-Methylmalate <=> 2-Methylmaleate + H2O (R03896, EC 4.2.1.35). Catalysed by 3-isopropylmalate/(R)-2-methylmalate dehydratase large subunit: leuC; 3-isopropylmalate/(R)-2-methylmalate dehydratase small subunit: leuD.
3. 2-Methylmaleate <=> D-erythro-3-Methylmalate. 2-Methylmaleate + H2O <=> D-erythro-3-Methylmalate (R03898, EC 4.2.1.35). Catalysed by 3-isopropylmalate/(R)-2-methylmalate dehydratase large subunit: leuC; 3-isopropylmalate/(R)-2-methylmalate dehydratase small subunit: leuD.
4. D-erythro-3-Methylmalate <=> 2-Oxobutanoate. 2-Oxobutanoate + CO2 + NADH + H+ <=> D-erythro-3-Methylmalate + NAD+ (R00994, EC 1.1.1.85). Catalysed by 3-isopropylmalate dehydrogenase: DU484_13610.

[Proline metabolism (module M00972, partly present)]
1. L-Ornithine <=> L-Glutamate 5-semialdehyde. Reaction R00667. No gene is listed for this step.
2. L-Glutamate 5-semialdehyde <=> (S)-1-Pyrroline-5-carboxylate. L-Glutamate 5-semialdehyde <=> (S)-1-Pyrroline-5-carboxylate + H2O (R03314). Non-enzymatic.
3. (S)-1-Pyrroline-5-carboxylate <=> L-Proline. L-Proline + NAD+ <=> (S)-1-Pyrroline-5-carboxylate + NADH + H+ (R01248, EC 1.5.1.2). Catalysed by pyrroline-5-carboxylate reductase: proC. Alternatively: Reaction R01251 (proC), as in step 4 of module M00015.
4. L-Proline <=> (S)-1-Pyrroline-5-carboxylate. L-Proline + Quinone <=> (S)-1-Pyrroline-5-carboxylate + Hydroquinone (R01253, EC 1.5.5.2). Catalysed by proline dehydrogenase: DU484_09465.

[Thiamine salvage pathway, HMP/HET => TMP (module M00899, partly present)]
1. 5-(2-Hydroxyethyl)-4-methylthiazole <=> 4-Methyl-5-(2-phosphooxyethyl)thiazole. Reaction R04448. No gene is listed for this step.
2. New starting compound: 4-Amino-5-hydroxymethyl-2-methylpyrimidine <=> 4-Amino-2-methyl-5-(phosphooxymethyl)pyrimidine. ATP + 4-Amino-5-hydroxymethyl-2-methylpyrimidine <=> ADP + 4-Amino-2-methyl-5-(phosphooxymethyl)pyrimidine (R03471, EC 2.7.1.49). Catalysed by hydroxymethylpyrimidine kinase / phosphomethylpyrimidine kinase / thiamine-phosphate diphosphorylase: thiD.
3. 4-Amino-2-methyl-5-(phosphooxymethyl)pyrimidine <=> 4-Amino-5-hydroxymethyl-2-methylpyrimidine diphosphate. Reaction R04509 (thiD), as in step 4 of module M00896.
4. 4-Amino-5-hydroxymethyl-2-methylpyrimidine diphosphate + 4-Methyl-5-(2-phosphooxyethyl)thiazole <=> Thiamin monophosphate. 4-Amino-5-hydroxymethyl-2-methylpyrimidine diphosphate + 4-Methyl-5-(2-phosphooxyethyl)thiazole <=> Diphosphate + Thiamin monophosphate (R03223, EC 2.5.1.3). Catalysed by hydroxymethylpyrimidine kinase / phosphomethylpyrimidine kinase / thiamine-phosphate diphosphorylase: thiD.

[UDP-GalNAc biosynthesis, Fru-6P => UDP-GalNAc (module M01002, partly present)]
1. D-Fructose 6-phosphate <=> D-Glucosamine 6-phosphate. Reaction R00768 (glmS), as in step 1 of module M00909.
2. D-Glucosamine 6-phosphate <=> D-Galactosamine 6-phosphate. Reaction R12220. No gene is listed for this step.
3. D-Galactosamine 6-phosphate <=> alpha-D-Galactosamine 1-phosphate. Reaction R12221. No gene is listed for this step.
4. alpha-D-Galactosamine 1-phosphate <=> N-Acetyl-alpha-D-galactosamine 1-phosphate. Acetyl-CoA + alpha-D-Galactosamine 1-phosphate <=> CoA + N-Acetyl-alpha-D-galactosamine 1-phosphate (R12242, EC 2.3.1.276). Catalysed by UDP-N-acetylglucosamine diphosphorylase / glucose-1-phosphate thymidylyltransferase / UDP-N-acetylgalactosamine diphosphorylase / glucosamine-1-phosphate N-acetyltransferase / galactosamine-1-phosphate N-acetyltransferase: DU484_07230, DU484_15325.
5. N-Acetyl-alpha-D-galactosamine 1-phosphate <=> UDP-N-acetyl-D-galactosamine. UTP + N-Acetyl-alpha-D-galactosamine 1-phosphate <=> Diphosphate + UDP-N-acetyl-D-galactosamine (R10183, EC 2.7.7.83). Catalysed by UDP-N-acetylglucosamine diphosphorylase / glucose-1-phosphate thymidylyltransferase / UDP-N-acetylgalactosamine diphosphorylase / glucosamine-1-phosphate N-acetyltransferase / galactosamine-1-phosphate N-acetyltransferase: DU484_07230, DU484_15325.

[Serine biosynthesis, glycerate-3P => serine (module M00020, partly present)]
1. 3-Phospho-D-glycerate <=> 3-Phosphonooxypyruvate. 3-Phospho-D-glycerate + NAD+ <=> 3-Phosphonooxypyruvate + NADH + H+ (R01513, EC 1.1.1.95). Catalysed by D-3-phosphoglycerate dehydrogenase / 2-oxoglutarate reductase: DU484_00890, DU484_01950, DU484_02570, DU484_10525.
2. 3-Phosphonooxypyruvate <=> O-Phospho-L-serine. Reaction R04173. No gene is listed for this step.
3. O-Phospho-L-serine <=> L-Serine. O-Phospho-L-serine + H2O <=> L-Serine + Orthophosphate (R00582, EC 3.1.3.3). Catalysed by phosphoserine phosphatase: serB (DU484_02565).

[Methionine degradation (module M00035, partly present)]
1. L-Methionine <=> S-Adenosyl-L-methionine. Orthophosphate + Diphosphate + S-Adenosyl-L-methionine <=> ATP + L-Methionine + H2O (R00177, EC 2.5.1.6). Catalysed by S-adenosylmethionine synthetase: DU484_10080.
2. S-Adenosyl-L-methionine <=> S-Adenosyl-L-homocysteine. Reaction R04858. No gene is listed for this step.
3. S-Adenosyl-L-homocysteine <=> L-Homocysteine. S-Adenosyl-L-homocysteine + H2O <=> Adenosine + L-Homocysteine (R00192, EC 3.13.2.1). Catalysed by adenosylhomocysteinase: DU484_01110.
4. L-Serine + L-Homocysteine <=> L-Cystathionine. Reaction R01290. No gene is listed for this step.

[Polyamine biosynthesis, arginine => agmatine => putrescine => spermidine (module M00133, partly present)]
1. L-Arginine <=> Agmatine. L-Arginine <=> Agmatine + CO2 (R00566, EC 4.1.1.19). Catalysed by arginine decarboxylase: DU484_14335.
2. Agmatine <=> Putrescine. Agmatine + H2O <=> Putrescine + Urea (R01157, EC 3.5.3.11). Catalysed by agmatinase: DU484_17165.
3. New starting compound: S-Adenosyl-L-methionine <=> S-Adenosylmethioninamine. Reaction R00178. No gene is listed for this step.
4. S-Adenosylmethioninamine + Putrescine <=> Spermidine. Reaction R01920. No gene is listed for this step.

[Assimilatory nitrate reduction, nitrate => ammonia (module M00531, partly present)]
1. Nitrate <=> Nitrite. Nitrite + Acceptor + H2O <=> Nitrate + Reduced acceptor (R00798, EC 1.7.99.-). Catalysed by nitrate reductase / nitrite oxidoreductase, alpha subunit: DU484_13375; nitrate reductase / nitrite oxidoreductase, beta subunit: DU484_13380.
2. Nitrite <=> Ammonia. Ammonia + 2 H2O + 6 Oxidized ferredoxin <=> Nitrite + 6 Reduced ferredoxin + 6 H+ (R00790, EC 1.7.7.1). Catalysed by ferredoxin-nitrite reductase: DU484_02655.

[Lipoic acid biosynthesis, plants and bacteria, octanoyl-ACP => dihydrolipoyl-E2/H (module M00881, partly present)]
1. Octanoyl-[acp] <=> [Lipoyl-carrier protein E2]-N6-octanoyl-L-lysine. Reaction R12427. No gene is listed for this step.
2. [Lipoyl-carrier protein E2]-N6-octanoyl-L-lysine <=> Enzyme N6-(dihydrolipoyl)lysine. [Lipoyl-carrier protein E2]-N6-octanoyl-L-lysine + [Fe-S] cluster scaffold protein carrying a [4Fe-4S]2+ cluster + 2 S-Adenosyl-L-methionine + 2 Reduced [2Fe-2S] ferredoxin + 8 H+ <=> Enzyme N6-(dihydrolipoyl)lysine + [Fe-S] cluster scaffold protein + 2 Hydrogen sulfide + 4 Fe2+ + 2 L-Methionine + 2 5'-Deoxyadenosine + 2 Oxidized [2Fe-2S] ferredoxin (R12423, EC 2.8.1.8). Catalysed by lipoyl synthase: lipA (DU484_02100).
3. From the substrate of step 1: Octanoyl-[acp] <=> [Glycine cleavage system H]-N6-octanoyl-L-lysine. Reaction R12428. No gene is listed for this step.
4. [Glycine cleavage system H]-N6-octanoyl-L-lysine <=> Dihydrolipoylprotein. [Glycine cleavage system H]-N6-octanoyl-L-lysine + [Fe-S] cluster scaffold protein carrying a [4Fe-4S]2+ cluster + 2 S-Adenosyl-L-methionine + 2 Reduced [2Fe-2S] ferredoxin + 8 H+ <=> Dihydrolipoylprotein + [Fe-S] cluster scaffold protein + 2 Hydrogen sulfide + 4 Fe2+ + 2 L-Methionine + 2 5'-Deoxyadenosine + 2 Oxidized [2Fe-2S] ferredoxin (R12424, EC 2.8.1.8). Catalysed by lipoyl synthase: lipA.

[GDP-Man biosynthesis, Man => GDP-Man (module M01015, partly present)]
1. D-Mannose <=> D-Mannose 6-phosphate. Reaction R01326. No gene is listed for this step.
2. D-Mannose 6-phosphate <=> D-Mannose 1-phosphate (R01818, EC 5.4.2.8). Catalysed by phosphomannomutase / phosphoglucomutase: glmM (DU484_01975).
3. D-Mannose 1-phosphate <=> GDP-mannose. GTP + D-Mannose 1-phosphate <=> Diphosphate + GDP-mannose (R00885, EC 2.7.7.13). Catalysed by mannose-1-phosphate guanylyltransferase: DU484_06555.

[Zeaxanthin biosynthesis, lycopene => beta-carotene => zeaxanthin (module M01045, partly present)]
1. Lycopene <=> gamma-Carotene (R05341, EC 5.5.1.19). Catalysed by lycopene beta-cyclase: DU484_04380.
2. gamma-Carotene <=> beta-Carotene (R03824, EC 5.5.1.19). Catalysed by lycopene beta-cyclase: DU484_04380.
3. beta-Carotene => beta-Cryptoxanthin. Reaction R07558. No gene is listed for this step.
4. beta-Cryptoxanthin => Zeaxanthin. Reaction R07559. No gene is listed for this step.

[Further reactions]
* Acetoacetyl-[acp] <=> (3R)-3-Hydroxybutanoyl-[acyl-carrier protein]. (3R)-3-Hydroxybutanoyl-[acyl-carrier protein] + NADP+ <=> Acetoacetyl-[acp] + NADPH + H+ (R04533, EC 1.1.1.100). Catalysed by 3-oxoacyl-[acyl-carrier protein] reductase: DU484_00970, DU484_11015, fabG (DU484_15510), DU484_17300, DU484_18045.
* 3-Oxohexanoyl-[acp] <=> (3R)-3-Hydroxyhexanoyl-[acyl-carrier protein]. (3R)-3-Hydroxyhexanoyl-[acyl-carrier protein] + NADP+ <=> 3-Oxohexanoyl-[acp] + NADPH + H+ (R04953, EC 1.1.1.100). Catalysed by 3-oxoacyl-[acyl-carrier protein] reductase: DU484_00970, DU484_11015, fabG, DU484_17300, DU484_18045.
* 3-Oxooctanoyl-[acp] <=> (3R)-3-Hydroxyoctanoyl-[acyl-carrier protein]. (3R)-3-Hydroxyoctanoyl-[acyl-carrier protein] + NADP+ <=> 3-Oxooctanoyl-[acp] + NADPH + H+ (R04536, EC 1.1.1.100). Catalysed by 3-oxoacyl-[acyl-carrier protein] reductase: DU484_00970, DU484_11015, fabG, DU484_17300, DU484_18045.
* 3-Oxodecanoyl-[acp] <=> (3R)-3-Hydroxydecanoyl-[acyl-carrier protein]. (3R)-3-Hydroxydecanoyl-[acyl-carrier protein] + NADP+ <=> 3-Oxodecanoyl-[acp] + NADPH (R04534, EC 1.1.1.100). Catalysed by 3-oxoacyl-[acyl-carrier protein] reductase: DU484_00970, DU484_11015, fabG, DU484_17300, DU484_18045.
* 3-Oxododecanoyl-[acp] <=> (3R)-3-Hydroxydodecanoyl-[acyl-carrier protein]. (3R)-3-Hydroxydodecanoyl-[acyl-carrier protein] + NADP+ <=> 3-Oxododecanoyl-[acp] + NADPH + H+ (R04964, EC 1.1.1.100). Catalysed by 3-oxoacyl-[acyl-carrier protein] reductase: DU484_00970, DU484_11015, fabG, DU484_17300, DU484_18045.
* 3-Oxotetradecanoyl-[acp] <=> (3R)-3-Hydroxytetradecanoyl-[acyl-carrier protein]. (3R)-3-Hydroxytetradecanoyl-[acyl-carrier protein] + NADP+ <=> 3-Oxotetradecanoyl-[acp] + NADPH + H+ (R04566, EC 1.1.1.100). Catalysed by 3-oxoacyl-[acyl-carrier protein] reductase: DU484_00970, DU484_11015, fabG, DU484_17300, DU484_18045.
* 3-Oxohexadecanoyl-[acp] <=> (3R)-3-Hydroxypalmitoyl-[acyl-carrier protein]. (3R)-3-Hydroxypalmitoyl-[acyl-carrier protein] + NADP+ <=> 3-Oxohexadecanoyl-[acp] + NADPH + H+ (R04543, EC 1.1.1.100). Catalysed by 3-oxoacyl-[acyl-carrier protein] reductase: DU484_00970, DU484_11015, fabG, DU484_17300, DU484_18045.
* Palmitoyl-CoA <=> trans-Hexadec-2-enoyl-CoA. Palmitoyl-CoA + FAD <=> trans-Hexadec-2-enoyl-CoA + FADH2 (R01279, EC 1.3.8.7). Catalysed by acyl-CoA dehydrogenase: DU484_06710.
* Tetradecanoyl-CoA <=> trans-Tetradec-2-enoyl-CoA. Tetradecanoyl-CoA + FAD <=> trans-Tetradec-2-enoyl-CoA + FADH2 (R03990, EC 1.3.8.7). Catalysed by acyl-CoA dehydrogenase: DU484_06710.
* Lauroyl-CoA <=> 2-trans-Dodecenoyl-CoA. Lauroyl-CoA + FAD <=> 2-trans-Dodecenoyl-CoA + FADH2 (R03857, EC 1.3.8.7). Catalysed by acyl-CoA dehydrogenase: DU484_06710.
* Decanoyl-CoA <=> trans-Dec-2-enoyl-CoA. Decanoyl-CoA + FAD <=> trans-Dec-2-enoyl-CoA + FADH2 (R04754, EC 1.3.8.7). Catalysed by acyl-CoA dehydrogenase: DU484_06710.
* Octanoyl-CoA <=> trans-Oct-2-enoyl-CoA. Octanoyl-CoA + FAD <=> trans-Oct-2-enoyl-CoA + FADH2 (R03777, EC 1.3.8.7). Catalysed by acyl-CoA dehydrogenase: DU484_06710.
* Hexanoyl-CoA <=> trans-Hex-2-enoyl-CoA. Hexanoyl-CoA + FAD <=> trans-Hex-2-enoyl-CoA + FADH2 (R04751, EC 1.3.8.7). Catalysed by acyl-CoA dehydrogenase: DU484_06710.
* 3-Oxohexanoyl-CoA <=> Butanoyl-CoA + Acetyl-CoA. Acetyl-CoA + Butanoyl-CoA <=> CoA + 3-Oxohexanoyl-CoA (R01177, EC 2.3.1.9). Catalysed by acetyl-CoA C-acetyltransferase: DU484_07840, DU484_09165, DU484_10170, DU484_18415.
* Butanoyl-CoA <=> Crotonoyl-CoA. Butanoyl-CoA + FAD <=> FADH2 + Crotonoyl-CoA (R01175, EC 1.3.8.7). Catalysed by acyl-CoA dehydrogenase: DU484_06710.
* Crotonoyl-CoA <=> (S)-3-Hydroxybutanoyl-CoA. (S)-3-Hydroxybutanoyl-CoA <=> Crotonoyl-CoA + H2O (R03026, EC 4.2.1.150). Catalysed by short-chain-enoyl-CoA hydratase: DU484_00885, DU484_13815.
* Acetyl-CoA <=> Malonyl-CoA. ATP + Acetyl-CoA + HCO3- <=> ADP + Orthophosphate + Malonyl-CoA (R00742, EC 6.4.1.2). Catalysed by acetyl-CoA/propionyl-CoA/long-chain acyl-CoA carboxylase, biotin carboxylase, biotin carboxyl carrier protein: DU484_10865; acetyl-CoA/propionyl-CoA carboxylase carboxyl transferase subunit: DU484_13440.
* trans,trans-Farnesyl diphosphate <=> Presqualene diphosphate. 2 trans,trans-Farnesyl diphosphate <=> Diphosphate + Presqualene diphosphate (R00702, EC 2.5.1.21). Catalysed by farnesyl-diphosphate farnesyltransferase: DU484_06905.
* Presqualene diphosphate <=> Squalene. Presqualene diphosphate + NADPH + H+ <=> Diphosphate + Squalene + NADP+ (R02872, EC 2.5.1.21). Catalysed by farnesyl-diphosphate farnesyltransferase: DU484_06905.
* Catechol <=> 2-Hydroxymuconate semialdehyde. Catechol + Oxygen <=> 2-Hydroxymuconate semialdehyde (R00816, EC 1.13.11.2). Catalysed by catechol 2,3-dioxygenase: DU484_16160.
* 2-Hydroxy-2,4-pentadienoate <=> 4-Hydroxy-2-oxopentanoate. 2-Hydroxy-2,4-pentadienoate + H2O <=> 4-Hydroxy-2-oxopentanoate (R02601, EC 4.2.1.80). Catalysed by 2-keto-4-pentenoate hydratase: DU484_16225.
* 4-Methylcatechol <=> 2-Hydroxy-5-methyl-cis,cis-muconic semialdehyde. 4-Methylcatechol + Oxygen <=> 2-Hydroxy-5-methyl-cis,cis-muconic semialdehyde (R05295, EC 1.13.11.2). Catalysed by catechol 2,3-dioxygenase: DU484_16160.
* (R)-3-Hydroxybutanoyl-CoA <=> Crotonoyl-CoA. (R)-3-Hydroxybutanoyl-CoA <=> Crotonoyl-CoA + H2O (R03027, EC 4.2.1.55). Catalysed by 3-hydroxybutyryl-CoA dehydratase: DU484_10180.
* (2S)-Ethylmalonyl-CoA <=> (2R)-Ethylmalonyl-CoA (R09979, EC 5.1.99.1). Catalysed by methylmalonyl-CoA/ethylmalonyl-CoA epimerase: mce.
* 2-Oxoglutarate <=> L-Glutamate. L-Glutamate + NADP+ + H2O <=> 2-Oxoglutarate + Ammonia + NADPH + H+ (R00248, EC 1.4.1.3). Catalysed by glutamate dehydrogenase (NAD(P)+): DU484_12810.
* D-Fructose 1,6-bisphosphate <=> D-Fructose 6-phosphate. D-Fructose 1,6-bisphosphate + H2O <=> D-Fructose 6-phosphate + Orthophosphate (R00762, EC 3.1.3.11). Catalysed by fructose-1,6-bisphosphatase I: DU484_12825.
* D-Erythrose 4-phosphate + Glycerone phosphate <=> Sedoheptulose 1,7-bisphosphate. Sedoheptulose 1,7-bisphosphate <=> Glycerone phosphate + D-Erythrose 4-phosphate (R01829, EC 4.1.2.13). Catalysed by fructose-bisphosphate aldolase, class I: DU484_12830.
* D-Ribose 5-phosphate <=> D-Ribulose 5-phosphate (R01056, EC 5.3.1.6). Catalysed by ribose 5-phosphate isomerase A: DU484_02355.
* 7,8-Dihydroneopterin <=> 6-(Hydroxymethyl)-7,8-dihydropterin. 7,8-Dihydroneopterin <=> Glycolaldehyde + 6-(Hydroxymethyl)-7,8-dihydropterin (R03504, EC 4.1.2.25). Catalysed by dihydroneopterin aldolase: DU484_01380.
* 6-(Hydroxymethyl)-7,8-dihydropterin <=> 6-Hydroxymethyl-7,8-dihydropterin diphosphate. ATP + 6-(Hydroxymethyl)-7,8-dihydropterin <=> AMP + 6-Hydroxymethyl-7,8-dihydropterin diphosphate (R03503, EC 2.7.6.3). Catalysed by 2-amino-4-hydroxy-6-hydroxymethyldihydropteridine diphosphokinase: DU484_10735.
* 6-(Hydroxymethyl)-7,8-dihydropterin <=> Dihydropteroate. 6-(Hydroxymethyl)-7,8-dihydropterin + 4-Aminobenzoate <=> Dihydropteroate + H2O (R03066, EC 2.5.1.15). Catalysed by dihydropteroate synthase: folP (DU484_10740); dihydrofolate synthase / dihydropteroate synthase: folP (DU484_11830).
* 6-Hydroxymethyl-7,8-dihydropterin diphosphate <=> Dihydropteroate. 6-Hydroxymethyl-7,8-dihydropterin diphosphate + 4-Aminobenzoate <=> Diphosphate + Dihydropteroate (R03067, EC 2.5.1.15). Catalysed by dihydropteroate synthase: folP; dihydrofolate synthase / dihydropteroate synthase: folP.
* Dihydropteroate <=> Dihydrofolate. ATP + Dihydropteroate + L-Glutamate <=> ADP + Orthophosphate + Dihydrofolate (R02237, EC 6.3.2.12). Catalysed by dihydrofolate synthase / dihydropteroate synthase: folP.
* Dihydrofolate <=> Tetrahydrofolate. Tetrahydrofolate + NAD+ <=> Dihydrofolate + NADH + H+ (R00936, EC 1.5.1.3). Catalysed by dihydrofolate reductase: DU484_02855.
* Dihydrofolate <=> Tetrahydrofolate. Tetrahydrofolate + NADP+ <=> Dihydrofolate + NADPH + H+ (R00939, EC 1.5.1.3). Catalysed by dihydrofolate reductase: DU484_02855.
* S-Methyl-5-thio-D-ribose 1-phosphate <=> S-Methyl-5-thio-D-ribulose 1-phosphate (R04420, EC 5.3.1.23). Catalysed by methylthioribose-1-phosphate isomerase: mtnA (DU484_08255).
* Sirohydrochlorin <=> Cobalt-sirohydrochlorin. Sirohydrochlorin + Cobalt ion <=> Cobalt-sirohydrochlorin + 2 H+ (R05807, EC 4.99.1.3). Catalysed by sirohydrochlorin cobaltochelatase: DU484_02810.
* Geranylgeranyl diphosphate <=> Prephytoene diphosphate. 2 Geranylgeranyl diphosphate <=> Diphosphate + Prephytoene diphosphate (R02065, EC 2.5.1.32). Catalysed by 15-cis-phytoene synthase: DU484_15085.
* Prephytoene diphosphate <=> 15-cis-Phytoene. Prephytoene diphosphate <=> Diphosphate + 15-cis-Phytoene (R04218, EC 2.5.1.32). Catalysed by 15-cis-phytoene synthase: DU484_15085.
* Glutaryl-CoA <=> Crotonoyl-CoA. Glutaryl-CoA + Electron-transferring flavoprotein <=> Crotonoyl-CoA + Reduced electron-transferring flavoprotein + CO2 (R02488, EC 1.3.8.6). Catalysed by glutaryl-CoA dehydrogenase: DU484_01700.
* alpha-D-Glucose 6-phosphate <=> beta-D-Glucose 6-phosphate (R02739, EC 5.3.1.9). Catalysed by glucose-6-phosphate isomerase: DU484_05240.
* 2-Phosphoglycolate <=> Glycolate. 2-Phosphoglycolate + H2O <=> Glycolate + Orthophosphate (R01334, EC 3.1.3.18). Catalysed by phosphoglycolate phosphatase: DU484_09715, DU484_17130; phosphoglycolate phosphatase: DU484_15340.
* Glyoxylate + L-Glutamate <=> 2-Oxoglutarate + Glycine. Glycine + 2-Oxoglutarate <=> Glyoxylate + L-Glutamate (R00372, EC 2.6.1.44). Catalysed by alanine-glyoxylate transaminase / serine-glyoxylate transaminase / serine-pyruvate transaminase: DU484_08960.
* Glyoxylate <=> Glycine. L-Alanine + Glyoxylate <=> Pyruvate + Glycine (R00369, EC 2.6.1.44). Catalysed by alanine-glyoxylate transaminase / serine-glyoxylate transaminase / serine-pyruvate transaminase: DU484_08960.
